Nicotinate and nicotinamide metabolism in Prevotella sp. Marseille-P4119 (metagenomic species pangenome msp_0651)
Subsystem of Gut microbiome atlas model msp_0651, a genome-scale metabolic model of Prevotella sp. Marseille-P4119 (metagenomic species pangenome msp_0651). It holds 16 reactions.
The model file names no subsystems; reactions are grouped by the subsystem or pathway that their identifiers have in BiGG, VMH, KEGG or MetaCyc, so a group may be only a fragment of its pathway.

1. NAD+ phosphohydrolase, EC 3.6.1.22, 3.6.1.9
   H2O + NAD -> AMP + Nicotinamide ribonucleotide  (cytosol)

2. ATP:nicotinamide-nucleotide adenylyltransferase, EC 2.7.7.1, 2.7.7.18
   ATP + Nicotinamide ribonucleotide <-> NAD + PPi  (cytosol)

3. Nicotinamide-D-ribonucleotide amidohydrolase, EC 3.5.1.42
   H2O + Nicotinamide ribonucleotide -> NH3 + Nicotinate ribonucleotide  (cytosol)

4. Nicotinate D-ribonucleotide:pyrophosphate phosphoribosyltransferase, EC 2.4.2.11
   PPi + Nicotinate ribonucleotide <-> H+ + PRPP + Niacin  (cytosol)

5. Nicotinate-nucleotide:pyrophosphate phosphoribosyltransferase, EC 2.4.2.19
   CO2 + PPi + Nicotinate ribonucleotide <-> 2 H+ + PRPP + Quinolinate  (cytosol)

6. Nicotinate D-ribonucleoside:orthophosphate ribosyltransferase, EC 2.4.2.1
   Phosphate + Nicotinate D-ribonucleoside <-> Niacin + Ribose 1-phosphate  (cytosol)

7. N-Ribosylnicotinamide:orthophosphate ribosyltransferase, EC 2.4.2.1
   Phosphate + N-Ribosylnicotinamide <-> Nicotinamide + Ribose 1-phosphate  (cytosol)

8. ATP:nicotinamide-nucleotide adenylyltransferase, EC 2.7.7.1, 2.7.7.18
   ATP + Nicotinate ribonucleotide <-> PPi + Deamido-NAD  (cytosol)

9. Deamido-NAD+:L-glutamine amido-ligase (AMP-forming), EC 6.3.5.1
   H2O + ATP + L-Glutamine + Deamido-NAD -> NAD + PPi + AMP + L-Glutamate  (cytosol)

10. Deamino-NAD+ nucleotidohydrolase, EC 3.6.1.9, 3.6.1.22
   H2O + Deamido-NAD -> AMP + Nicotinate ribonucleotide  (cytosol)

11. Nicotinate D-ribonucleotide phosphohydrolase, EC 3.1.3.5
   H2O + Nicotinate ribonucleotide -> Phosphate + H+ + Nicotinate D-ribonucleoside  (cytosol)

12. Nicotinamide ribonucleotide phosphohydrolase, EC 3.1.3.5
   H2O + Nicotinamide ribonucleotide -> Phosphate + H+ + N-Ribosylnicotinamide  (cytosol)

13. N-Ribosylnicotinamide ribohydrolase, EC 3.2.2.1
   H2O + N-Ribosylnicotinamide -> H+ + D-Ribose + Nicotinamide  (cytosol)

14. ATP:NAD+ 2'-phosphotransferase, EC 2.7.1.23
   ATP + NAD -> NADP + ADP  (cytosol)

15. L-aspartate oxidase, EC 1.4.3.16
   O2 + L-Aspartate -> H2O2 + H+ + Iminoaspartate  (cytosol)

16. quinolinate synthase, EC 2.5.1.72
   Glycerone-phosphate + Iminoaspartate -> 2 H2O + Phosphate + H+ + Quinolinate  (cytosol)